# Metabolic pathways - Thalassospira tepidiphila (part 4 of 6)
KEGG pathway ttb01100
Organism: Thalassospira tepidiphila (Prokaryotes > Bacteria > Alphaproteobacteria > Thalassospira)
Projected from a reference pathway through KEGG orthologs, so not all of it need apply to this organism.
Only part of this genome's gene assignments is listed here.

GDP-DDmanHep biosynthesis, sedoheptulose-7P => GDP-DDmanHep (module M01028, partly present):
1) Sedoheptulose 7-phosphate <=> D-glycero-alpha-D-manno-Heptose 7-phosphate (R09769, EC 5.3.1.28). Catalysed by D-sedoheptulose 7-phosphate isomerase: gmhA1.
2) D-glycero-alpha-D-manno-Heptose 7-phosphate <=> D-glycero-alpha-D-manno-Heptose 1,7-bisphosphate. Reaction R09770.
3) D-glycero-alpha-D-manno-Heptose 1,7-bisphosphate <=> D-glycero-alpha-D-manno-Heptose 1-phosphate. D-glycero-alpha-D-manno-Heptose 1,7-bisphosphate + H2O <=> D-glycero-alpha-D-manno-Heptose 1-phosphate + Orthophosphate (R09771, EC 3.1.3.83). Catalysed by D-glycero-D-manno-heptose 1,7-bisphosphate phosphatase: gmhB.
4) D-glycero-alpha-D-manno-Heptose 1-phosphate <=> GDP-D-glycero-alpha-D-manno-heptose. Reaction R09772.

UDP-GalNAcA biosynthesis, UDP-GlcNAc => UDP-GalNAcA (module M01036, partly present):
1) UDP-N-acetyl-alpha-D-glucosamine <=> UDP-N-acetyl-2-amino-2-deoxy-D-glucuronate. UDP-N-acetyl-alpha-D-glucosamine + 2 NAD+ + H2O <=> UDP-N-acetyl-2-amino-2-deoxy-D-glucuronate + 2 NADH + 2 H+ (R00421, EC 1.1.1.136). Catalysed by UDP-N-acetyl-D-glucosamine/UDP-N-acetyl-D-galactosamine dehydrogenase: capL (MACH01_09030).
2) UDP-N-acetyl-2-amino-2-deoxy-D-glucuronate <=> UDP-N-acetyl-D-galactosaminuronic acid. Reaction R08706.
3) From the substrate of step 1: UDP-N-acetyl-alpha-D-glucosamine <=> UDP-N-acetyl-D-galactosamine. Reaction R00418.
4) UDP-N-acetyl-D-galactosamine <=> UDP-N-acetyl-D-galactosaminuronic acid. UDP-N-acetyl-D-galactosamine + 2 NAD+ + H2O <=> UDP-N-acetyl-D-galactosaminuronic acid + 2 NADH + 2 H+ (R06894, EC 1.1.1.-). Catalysed by UDP-N-acetyl-D-glucosamine/UDP-N-acetyl-D-galactosamine dehydrogenase: capL.

Dimethylsulfoniopropionate (DMSP) degradation, demethylation pathway, DMSP => methanethiol (module M00990, partly present):
1) S,S-Dimethyl-beta-propiothetin <=> 3-(Methylthio)propanoate. Reaction R10333.
2) 3-(Methylthio)propanoate <=> 3-(Methylthio)propanoyl-CoA. Reaction R10820.
3) 3-(Methylthio)propanoyl-CoA <=> 3-(Methylthio)acryloyl-CoA. 3-(Methylthio)propanoyl-CoA + Acceptor <=> 3-(Methylthio)acryloyl-CoA + Reduced acceptor (R11130, EC 1.3.99.41). Catalysed by 3-(methylsulfanyl)propanoyl-CoA dehydrogenase: MACH01_12160, MACH01_35880.
4) 3-(Methylthio)acryloyl-CoA <=> Methanethiol + Acetaldehyde. 3-(Methylthio)acryloyl-CoA + 2 H2O <=> Acetaldehyde + Methanethiol + CoA + CO2 (R10936, EC 4.2.1.155). Catalysed by (methylthio)acryloyl-CoA hydratase: fad (MACH01_04440).

UDP-MurNAc biosynthesis, anhMurNAc => UDP-MurNAc (module M00996, partly present):
1) 1,6-Anhydro-N-acetyl-beta-muramate <=> N-Acetylmuramic acid 6-phosphate. ATP + 1,6-Anhydro-N-acetyl-beta-muramate + H2O <=> ADP + N-Acetylmuramic acid 6-phosphate (R12755, EC 2.7.1.170). Catalysed by anhydro-N-acetylmuramic acid kinase: anmK (MACH01_12970).
2) N-Acetylmuramic acid 6-phosphate <=> N-Acetylmuramate. Reaction R11785.
3) N-Acetylmuramate <=> N-Acetylmuramic acid alpha-1-phosphate. Reaction R11024.
4) N-Acetylmuramic acid alpha-1-phosphate <=> UDP-N-acetylmuramate. N-Acetylmuramic acid alpha-1-phosphate + UTP <=> UDP-N-acetylmuramate + Diphosphate (R11025, EC 2.7.7.99). Catalysed by N-acetyl-alpha-D-muramate 1-phosphate uridylyltransferase: MACH01_35300.

Further reactions:
* Acetyl-CoA <=> Malonyl-CoA. ATP + Acetyl-CoA + HCO3- <=> ADP + Orthophosphate + Malonyl-CoA (R00742, EC 6.4.1.2). Catalysed by acetyl-CoA carboxylase, biotin carboxylase subunit: accC_2 (MACH01_12690); acetyl-CoA carboxylase carboxyl transferase subunit alpha: accA (MACH01_05620); acetyl-CoA carboxylase carboxyl transferase subunit beta: accD (MACH01_36360).
* 3-Hydroxypropionyl-CoA <=> Propenoyl-CoA. 3-Hydroxypropionyl-CoA <=> Propenoyl-CoA + H2O (R03045, EC 4.2.1.17). Catalysed by enoyl-CoA hydratase: MACH01_39340.
* (S)-Methylmalonyl-CoA <=> (R)-Methylmalonyl-CoA. (R)-Methylmalonyl-CoA <=> (S)-Methylmalonyl-CoA (R02765, EC 5.1.99.1). Catalysed by methylmalonyl-CoA/ethylmalonyl-CoA epimerase: MACH01_15620.
* Propanoyl-CoA <=> L-erythro-3-Methylmalyl-CoA. Propanoyl-CoA + Glyoxylate <=> L-erythro-3-Methylmalyl-CoA (R00934, EC 4.1.3.24). Catalysed by malyl-CoA/(S)-citramalyl-CoA lyase: MACH01_05680.
* (3S)-Citramalyl-CoA <=> Acetyl-CoA + Pyruvate (R00237, EC 4.1.3.25). Catalysed by malyl-CoA/(S)-citramalyl-CoA lyase: MACH01_05680.
* 3-Oxo-OPC8-CoA <=> OPC6-CoA. OPC6-CoA + Acetyl-CoA <=> CoA + 3-Oxo-OPC8-CoA (R07891, EC 2.3.1.16). Catalysed by acetyl-CoA acyltransferase: MACH01_35860.
* 3-Oxo-OPC6-CoA <=> OPC4-CoA. OPC4-CoA + Acetyl-CoA <=> CoA + 3-Oxo-OPC6-CoA (R07895, EC 2.3.1.16). Catalysed by acetyl-CoA acyltransferase: MACH01_35860.
* 3-Oxo-OPC4-CoA <=> (+)-7-Isojasmonic acid CoA. (+)-7-Isojasmonic acid CoA + Acetyl-CoA <=> CoA + 3-Oxo-OPC4-CoA (R07899, EC 2.3.1.16). Catalysed by acetyl-CoA acyltransferase: MACH01_35860.
* Pyruvate <=> Oxaloacetate. ATP + Pyruvate + HCO3- <=> ADP + Orthophosphate + Oxaloacetate (R00344, EC 6.4.1.1). Catalysed by pyruvate carboxylase: MACH01_33230.
* (R)-3-Hydroxybutanoyl-CoA <=> Crotonoyl-CoA. (R)-3-Hydroxybutanoyl-CoA <=> Crotonoyl-CoA + H2O (R03027, EC 4.2.1.55). Catalysed by 3-hydroxybutyryl-CoA dehydratase: phaJ (MACH01_31450).
* (2S)-Ethylmalonyl-CoA <=> (2R)-Ethylmalonyl-CoA (R09979, EC 5.1.99.1). Catalysed by methylmalonyl-CoA/ethylmalonyl-CoA epimerase: MACH01_15620.
* 2-Oxoglutarate <=> L-Glutamate. L-Glutamate + NADP+ + H2O <=> 2-Oxoglutarate + Ammonia + NADPH + H+ (R00248, EC 1.4.1.13, 1.4.1.4). Catalysed by glutamate dehydrogenase (NADP+): MACH01_12440; glutamate synthase (NADPH) large chain: MACH01_33360.
* L-Methionine <=> S-Adenosyl-L-methionine. Orthophosphate + Diphosphate + S-Adenosyl-L-methionine <=> ATP + L-Methionine + H2O (R00177, EC 2.5.1.6). Catalysed by S-adenosylmethionine synthetase: metK2 (MACH01_38370).
* 5'-Methylthioadenosine <=> 5-Methylthio-D-ribose. 5'-Methylthioadenosine + H2O <=> Adenine + 5-Methylthio-D-ribose (R01401, EC 3.2.2.9). Catalysed by adenosylhomocysteine nucleosidase: pfs (MACH01_36270).
* 5'-Methylthioadenosine <=> S-Methyl-5-thio-D-ribose 1-phosphate. 5'-Methylthioadenosine + Orthophosphate <=> Adenine + S-Methyl-5-thio-D-ribose 1-phosphate (R01402, EC 2.4.2.28). Catalysed by purine-nucleoside/S-methyl-5'-thioadenosine phosphorylase / adenosine deaminase: MACH01_30400.
* Uroporphyrinogen III <=> Precorrin 2. 2 S-Adenosyl-L-methionine + Uroporphyrinogen III <=> 2 S-Adenosyl-L-homocysteine + Precorrin 2 (R03194, EC 2.1.1.107). Catalysed by uroporphyrin-III C-methyltransferase: cobA (MACH01_38990).
* Cobalt-sirohydrochlorin <=> Cobalt-factor III. Cobalt-sirohydrochlorin + S-Adenosyl-L-methionine <=> Cobalt-factor III + S-Adenosyl-L-homocysteine (R05808, EC 2.1.1.151). Catalysed by precorrin-2/cobalt-factor-2 C20-methyltransferase: cobI (MACH01_38700).
* Cobalt-precorrin 5B <=> Cobalt-precorrin 6. Cobalt-precorrin 5B + S-Adenosyl-L-methionine <=> Cobalt-precorrin 6 + S-Adenosyl-L-homocysteine (R07773, EC 2.1.1.195). Catalysed by cobalt-precorrin-5B (C1)-methyltransferase: cbiD (MACH01_38980).
* Cobyrinate <=> Cob(II)yrinate a,c diamide. Cobyrinate + 2 L-Glutamine + 2 ATP + 2 H2O <=> Cob(II)yrinate a,c diamide + 2 L-Glutamate + 2 ADP + 2 Orthophosphate (R05815, EC 6.3.5.11). Catalysed by cobyrinic acid a,c-diamide synthase: MACH01_39020.
* trans-Anhydromevalonate 5-phosphate <=> Isopentenyl phosphate. trans-Anhydromevalonate 5-phosphate <=> Isopentenyl phosphate + CO2 (R12895, EC 4.1.1.126). Catalysed by flavin prenyltransferase: ubiX.
* 5-Aminopentanoate <=> 5-Oxopentanoate. 5-Aminopentanoate + 2-Oxoglutarate <=> 5-Oxopentanoate + L-Glutamate (R02274, EC 2.6.1.48). Catalysed by 4-aminobutyrate aminotransferase / (S)-3-amino-2-methylpropionate transaminase / 5-aminovalerate transaminase: MACH01_35730.
* 5-Oxopentanoate <=> Glutarate. 5-Oxopentanoate + NAD+ + H2O <=> Glutarate + NADH + H+ (R02401, EC 1.2.1.20). Catalysed by succinate-semialdehyde dehydrogenase / glutarate-semialdehyde dehydrogenase: MACH01_04190, davD, gabD.
* Glutarate <=> Glutaryl-CoA. Glutarate + Succinyl-CoA <=> Glutaryl-CoA + Succinate (R13035, EC 2.8.3.-). Catalysed by glutaryl-CoA transferase: MACH01_31700.
* Glutaryl-CoA <=> Crotonoyl-CoA. Glutaryl-CoA + Electron-transferring flavoprotein <=> Crotonoyl-CoA + Reduced electron-transferring flavoprotein + CO2 (R02488, EC 1.3.8.6). Catalysed by glutaryl-CoA dehydrogenase: MACH01_31710.
* L-2-Aminoadipate 6-semialdehyde <=> L-2-Aminoadipate (R13037). Catalysed by L-aminoadipate-semialdehyde dehydrogenase: pcD (MACH01_35720).
* 2-Oxoadipate <=> (R)-2-Hydroxyglutarate. 2-Oxoadipate + Oxygen <=> (R)-2-Hydroxyglutarate + CO2 (R13011, EC 1.13.11.93). Catalysed by 2-oxoadipate dioxygenase/decarboxylase: MACH01_35610.
* (R)-2-Hydroxyglutarate <=> 2-Oxoglutarate (R13036, EC 1.1.-.-). Catalysed by (R)-2-hydroxyglutarate dehydrogenase: MACH01_21690.
* Precorrin 2 <=> Precorrin 3A. S-Adenosyl-L-methionine + Precorrin 2 <=> S-Adenosyl-L-homocysteine + Precorrin 3A + H+ (R03948, EC 2.1.1.130). Catalysed by precorrin-2/cobalt-factor-2 C20-methyltransferase: cobI.
* Hydrogenobyrinate <=> Hydrogenobyrinate a,c diamide. Hydrogenobyrinate + 2 L-Glutamine + 2 ATP + 2 H2O <=> Hydrogenobyrinate a,c diamide + 2 Orthophosphate + 2 L-Glutamate + 2 ADP (R05224, EC 6.3.5.9). Catalysed by cobyrinic acid a,c-diamide synthase: MACH01_39020.
* Hydrogenobyrinate a,c diamide <=> Cob(II)yrinate a,c diamide. Hydrogenobyrinate a,c diamide + Cobalt ion + ATP + H2O <=> Cob(II)yrinate a,c diamide + Orthophosphate + ADP + H+ (R05227, EC 6.6.1.2). Catalysed by cobaltochelatase CobN: cobN (MACH01_38860); cobaltochelatase CobT: cobT_1 (MACH01_04070).
* Hydroxypyruvate <=> D-Glycerate. D-Glycerate + NAD+ <=> Hydroxypyruvate + NADH + H+ (R01388, EC 1.1.1.81). Catalysed by glyoxylate/hydroxypyruvate reductase: MACH01_37910.
* beta-D-Glucose 6-phosphate <=> D-Glucono-1,5-lactone 6-phosphate. beta-D-Glucose 6-phosphate + NAD+ <=> D-Glucono-1,5-lactone 6-phosphate + NADH + H+ (R10907, EC 1.1.1.363). Catalysed by glucose-6-phosphate 1-dehydrogenase: zwf.
* alpha-D-Glucose 6-phosphate <=> beta-D-Glucose 6-phosphate (R02739, EC 5.3.1.9). Catalysed by glucose-6-phosphate isomerase: pgi.
* Glycolate + Oxygen <=> Glyoxylate + Hydrogen peroxide (R00475, EC 1.1.3.15). Catalysed by glycolate dehydrogenase FAD-binding subunit: glcE (MACH01_33210); glycolate dehydrogenase iron-sulfur subunit: glcF (MACH01_33200).
* Hydroxypyruvate <=> D-Glycerate. D-Glycerate + NADP+ <=> Hydroxypyruvate + NADPH + H+ (R01392, EC 1.1.1.79, 1.1.1.81). Catalysed by glyoxylate/hydroxypyruvate reductase: MACH01_37910.
* Glycine <=> Ammonia. Glycine + Tetrahydrofolate + NAD+ <=> 5,10-Methylenetetrahydrofolate + Ammonia + CO2 + NADH + H+ (R01221, EC 1.4.1.27). Catalysed by glycine cleavage system P protein (glycine dehydrogenase) subunit 1: gcvPA (MACH01_32550); dihydrolipoyl dehydrogenase: MACH01_02310, MACH01_16050; glycine cleavage system H protein: gcvH (MACH01_32560).
* 3-Ketoglutaryl-[acp] methyl ester <=> 3-Hydroxyglutaryl-[acp] methyl ester. 3-Ketoglutaryl-[acp] methyl ester + NADPH + H+ <=> 3-Hydroxyglutaryl-[acp] methyl ester + NADP+ (R10116, EC 1.1.1.100). Catalysed by 3-oxoacyl-[acyl-carrier protein] reductase: MACH01_12040, MACH01_37880.
* 3-Hydroxyglutaryl-[acp] methyl ester <=> Enoylglutaryl-[acp] methyl ester. 3-Hydroxyglutaryl-[acp] methyl ester <=> Enoylglutaryl-[acp] methyl ester + H2O (R10117, EC 4.2.1.59). Catalysed by 3-hydroxyacyl-[acyl-carrier-protein] dehydratase: fabZ.
* 3-Ketopimeloyl-[acp] methyl ester <=> 3-Hydroxypimeloyl-[acp] methyl ester. 3-Ketopimeloyl-[acp] methyl ester + NADPH + H+ <=> 3-Hydroxypimeloyl-[acp] methyl ester + NADP+ (R10120, EC 1.1.1.100). Catalysed by 3-oxoacyl-[acyl-carrier protein] reductase: MACH01_12040, MACH01_37880.
* 3-Hydroxypimeloyl-[acp] methyl ester <=> Enoylpimeloyl-[acp] methyl ester. 3-Hydroxypimeloyl-[acp] methyl ester <=> Enoylpimeloyl-[acp] methyl ester + H2O (R10121, EC 4.2.1.59). Catalysed by 3-hydroxyacyl-[acyl-carrier-protein] dehydratase: fabZ.
* GTP <=> 2,5-Diamino-6-(5-phospho-D-ribosylamino)pyrimidin-4(3H)-one. GTP + 4 H2O <=> Formate + 2,5-Diamino-6-(5-phospho-D-ribosylamino)pyrimidin-4(3H)-one + 2 Orthophosphate (R00425, EC 3.5.4.25). Catalysed by 3,4-dihydroxy 2-butanone 4-phosphate synthase / GTP cyclohydrolase II: MACH01_16670.
* D-Ribulose 5-phosphate <=> L-3,4-Dihydroxybutan-2-one 4-phosphate. D-Ribulose 5-phosphate <=> L-3,4-Dihydroxybutan-2-one 4-phosphate + Formate (R07281, EC 4.1.99.12). Catalysed by 3,4-dihydroxy 2-butanone 4-phosphate synthase: ribB (MACH01_18230); 3,4-dihydroxy 2-butanone 4-phosphate synthase / GTP cyclohydrolase II: MACH01_16670.
* 5-Amino-6-(1-D-ribitylamino)uracil + L-3,4-Dihydroxybutan-2-one 4-phosphate <=> 6,7-Dimethyl-8-(D-ribityl)lumazine. 5-Amino-6-(1-D-ribitylamino)uracil + L-3,4-Dihydroxybutan-2-one 4-phosphate <=> 6,7-Dimethyl-8-(D-ribityl)lumazine + 2 H2O + Orthophosphate (R04457, EC 2.5.1.78). Catalysed by 6,7-dimethyl-8-ribityllumazine synthase: ribH (MACH01_16680).
* 1-Deoxy-D-xylulose 5-phosphate + Iminoglycine + Thiocarboxy-[sulfur-carrier protein] <=> 2-[(2R,5Z)-2-Carboxy-4-methylthiazol-5(2H)-ylidene]ethyl phosphate. 1-Deoxy-D-xylulose 5-phosphate + Iminoglycine + Thiocarboxy-[sulfur-carrier protein] <=> 2-[(2R,5Z)-2-Carboxy-4-methylthiazol-5(2H)-ylidene]ethyl phosphate + Sulfur-carrier protein + 2 H2O (R10247, EC 2.8.1.10). Catalysed by thiazole synthase: thiG (MACH01_12720).
* 4-Amino-5-hydroxymethyl-2-methylpyrimidine diphosphate + 2-(2-Carboxy-4-methylthiazol-5-yl)ethyl phosphate <=> Thiamin monophosphate. 4-Amino-5-hydroxymethyl-2-methylpyrimidine diphosphate + 2-(2-Carboxy-4-methylthiazol-5-yl)ethyl phosphate <=> Thiamin monophosphate + Diphosphate + CO2 (R10712, EC 2.5.1.3). Catalysed by thiamine-phosphate pyrophosphorylase: thiE_1, thiE_2, MACH01_36970.
* Thiamin monophosphate <=> Thiamin diphosphate. ATP + Thiamin monophosphate <=> ADP + Thiamin diphosphate (R00617, EC 2.7.4.16). Catalysed by thiamine-monophosphate kinase: thiL (MACH01_16700).
* Demethylmenaquinol <=> Menaquinol. Demethylmenaquinol + S-Adenosyl-L-methionine <=> Menaquinol + S-Adenosyl-L-homocysteine (R09736, EC 2.1.1.163). Catalysed by demethylmenaquinone methyltransferase / 2-methoxy-6-polyprenyl-1,4-benzoquinol methylase: ubiE.
* 5-Carboxy-2-pentenoyl-CoA <=> (3S)-3-Hydroxyadipyl-CoA. 5-Carboxy-2-pentenoyl-CoA + H2O <=> (3S)-3-Hydroxyadipyl-CoA (R06942, EC 4.2.1.17). Catalysed by enoyl-CoA hydratase: MACH01_39340.
* (3S)-3-Hydroxyadipyl-CoA <=> 3-Oxoadipyl-CoA. (3S)-3-Hydroxyadipyl-CoA + NAD+ <=> 3-Oxoadipyl-CoA + NADH + H+ (R06941, EC 1.1.1.157). Catalysed by 3-hydroxybutyryl-CoA dehydrogenase: MACH01_32800.
* 3-Oxoadipyl-CoA <=> Succinyl-CoA. Succinyl-CoA + Acetyl-CoA <=> CoA + 3-Oxoadipyl-CoA (R00829, EC 2.3.1.16). Catalysed by acetyl-CoA acyltransferase: MACH01_35860.
* Coproporphyrin III <=> Fe-coproporphyrin III. Fe-coproporphyrin III + 2 H+ <=> Coproporphyrin III + Fe2+ (R11329, EC 4.99.1.9). Catalysed by protoporphyrin/coproporphyrin ferrochelatase: hemH.
* (Z)-But-2-ene-1,2,3-tricarboxylate <=> (2S,3R)-3-Hydroxybutane-1,2,3-tricarboxylate. (2S,3R)-3-Hydroxybutane-1,2,3-tricarboxylate <=> (Z)-But-2-ene-1,2,3-tricarboxylate + H2O (R04425, EC 4.2.1.99). Catalysed by aconitate hydratase A / 2-methylisocitrate dehydratase: MACH01_32070.
* L-Leucine <=> 4-Methyl-2-oxopentanoate. L-Leucine + 2-Oxoglutarate <=> 4-Methyl-2-oxopentanoate + L-Glutamate (R01090, EC 2.6.1.42). Catalysed by branched-chain amino acid aminotransferase: MACH01_09600.
* 3-Methylcrotonyl-CoA <=> 3-Methylglutaconyl-CoA. ATP + 3-Methylcrotonyl-CoA + HCO3- <=> ADP + Orthophosphate + 3-Methylglutaconyl-CoA (R04138, EC 6.4.1.4). Catalysed by 3-methylcrotonyl-CoA carboxylase alpha subunit: accC_1 (MACH01_12320).
* D-Mannose 6-phosphate <=> D-Mannose 1-phosphate (R01818, EC 5.4.2.8). Catalysed by phosphomannomutase: MACH01_12550.
* Glycine <=> 5-Aminolevulinate. Succinyl-CoA + Glycine <=> 5-Aminolevulinate + CoA + CO2 (R00830, EC 2.3.1.37). Catalysed by 5-aminolevulinate synthase: MACH01_22840.
* N-Acetyl-L-citrulline <=> L-Citrulline. N-Acetyl-L-citrulline + H2O <=> Acetate + L-Citrulline (R09107, EC 3.5.1.16). Catalysed by acetylornithine deacetylase: MACH01_00380.
* Anthraniloyl-CoA <=> 2-Methylquinolin-4-ol. Anthraniloyl-CoA + 2 Malonyl-CoA <=> 2-Methylquinolin-4-ol + 3 CO2 + 3 CoA (R12049, EC 2.3.1.-). Catalysed by acyl carrier protein: acpP_1 (MACH01_12050), acpP_2 (MACH01_17470), MACH01_17480.
* Indoleglycerol phosphate <=> Indole. Indoleglycerol phosphate <=> Indole + D-Glyceraldehyde 3-phosphate (R02340, EC 4.2.1.20). Catalysed by tryptophan synthase alpha chain: trpA; tryptophan synthase beta chain: trpB.
* Acetate <=> Acetyl-CoA. ATP + Acetate + CoA <=> AMP + Diphosphate + Acetyl-CoA (R00235, EC 6.2.1.1). Catalysed by acetyl-CoA synthetase: acsA (MACH01_00630).
* D-Glucose 1-phosphate <=> UDP-glucose. UTP + D-Glucose 1-phosphate <=> Diphosphate + UDP-glucose (R00289, EC 2.7.7.9). Catalysed by UTP--glucose-1-phosphate uridylyltransferase: MACH01_12530.
* 5-Aminopentanal <=> 5-Aminopentanoate. 5-Aminopentanal + NAD+ + H2O <=> 5-Aminopentanoate + NADH + H+ (R12215, EC 1.2.1.19). Catalysed by aminobutyraldehyde dehydrogenase: MACH01_05000.
* UDP-2-acetamido-4-(D-alanylamino)-2,4,6-trideoxy-alpha-D-glucopyranose <=> UDP-2-acetamido-4-(D-alanylamino)-2,4,6-trideoxy-alpha-D-mannopyranose (R12558, EC 5.1.3.-). Catalysed by UDP-2-acetamido-4-(D-alanylamino)-2,4,6-trideoxy-alpha-D-glucose 2-epimerase: legG (MACH01_31170).
* 2-trans,6-trans-Farnesal <=> Farnesoic acid. 2-trans,6-trans-Farnesal + NAD+ + H2O <=> Farnesoic acid + NADH + H+ (R08146, EC 1.2.1.3). Catalysed by aldehyde dehydrogenase (NAD+): MACH01_08340, MACH01_16420, MACH01_32250.
* Allantoate <=> Urea. Allantoate + H2O <=> (S)-Ureidoglycolate + Urea (R02422, EC 3.5.3.4). Catalysed by allantoicase: alc1 (MACH01_34270).
* L-Threonine <=> 2-Oxobutanoate. L-Threonine <=> 2-Oxobutanoate + Ammonia (R00996, EC 4.3.1.19). Catalysed by threonine dehydratase: MACH01_19640.
* S-Adenosyl-L-homocysteine <=> S-Ribosyl-L-homocysteine. S-Adenosyl-L-homocysteine + H2O <=> S-Ribosyl-L-homocysteine + Adenine (R00194, EC 3.2.2.9). Catalysed by adenosylhomocysteine nucleosidase: pfs.
* 7,8-Dihydroneopterin 3'-triphosphate <=> 6-Pyruvoyltetrahydropterin. 7,8-Dihydroneopterin 3'-triphosphate <=> 6-Pyruvoyltetrahydropterin + Triphosphate (R04286, EC 4.2.3.12). Catalysed by 6-pyruvoyltetrahydropterin/6-carboxytetrahydropterin synthase: exsC.
* Ammonia <=> L-Glutamine. ATP + L-Glutamate + Ammonia <=> ADP + Orthophosphate + L-Glutamine (R00253, EC 6.3.1.2). Catalysed by glutamine synthetase: MACH01_21900.
* (2R)-3-Sulfolactate <=> 3-Sulfopyruvate. (2R)-3-Sulfolactate + NAD+ <=> 3-Sulfopyruvate + NADH + H+ (R07136, EC 1.1.1.37). Catalysed by malate dehydrogenase: mdh.
* Propanoyl-CoA <=> Propenoyl-CoA. Electron-transferring flavoprotein + Propanoyl-CoA <=> Reduced electron-transferring flavoprotein + Propenoyl-CoA (R04432, EC 1.3.8.1). Catalysed by butyryl-CoA dehydrogenase: MACH01_34450.
* 3-Oxopropanoate <=> Acetyl-CoA. 3-Oxopropanoate + CoA + NAD+ <=> Acetyl-CoA + CO2 + NADH + H+ (R00705, EC 1.2.1.18, 1.2.1.27). Catalysed by malonate-semialdehyde dehydrogenase (acetylating) / methylmalonate-semialdehyde dehydrogenase: mmsA (MACH01_04730).
* 3-Oxopropanoate <=> Acetyl-CoA. 3-Oxopropanoate + CoA + NADP+ <=> Acetyl-CoA + CO2 + NADPH + H+ (R00706, EC 1.2.1.18). Catalysed by malonate-semialdehyde dehydrogenase (acetylating) / methylmalonate-semialdehyde dehydrogenase: mmsA.
* 5-Carboxymethyl-2-hydroxymuconate <=> 5-Carboxy-2-oxohept-3-enedioate (R04379, EC 5.3.3.10). Catalysed by 5-carboxymethyl-2-hydroxymuconate isomerase: MACH01_00850.
* Acetyl-CoA + Malonyl-[acyl-carrier protein] <=> Acetoacetyl-[acp]. Acetyl-CoA + Malonyl-[acyl-carrier protein] <=> Acetoacetyl-[acp] + CoA + CO2 (R10707, EC 2.3.1.180). Catalysed by 3-oxoacyl-[acyl-carrier-protein] synthase III: fabH (MACH01_16750).
* 1-Dephospho-KDO2-lipid A <=> 1-PEtN-KDO2-lipid A. Phosphatidylethanolamine + 1-Dephospho-KDO2-lipid A <=> Diacylglycerol + 1-PEtN-KDO2-lipid A (R12202, EC 2.7.8.43). Catalysed by lipid A ethanolaminephosphotransferase: MACH01_21300.
* 3-Aminopropanal <=> beta-Alanine. 3-Aminopropanal + NAD+ + H2O <=> beta-Alanine + NADH + H+ (R00904, EC 1.2.1.3). Catalysed by aldehyde dehydrogenase (NAD+): MACH01_08340, MACH01_16420, MACH01_32250.
* D-Glucose 1-phosphate <=> CDP-glucose. CTP + D-Glucose 1-phosphate <=> Diphosphate + CDP-glucose (R00956, EC 2.7.7.33). Catalysed by glucose-1-phosphate cytidylyltransferase: ddhA (MACH01_23290).
* 1D-myo-Inositol 3-phosphate <=> myo-Inositol. 1D-myo-Inositol 3-phosphate + H2O <=> myo-Inositol + Orthophosphate (R01187, EC 3.1.3.25). Catalysed by myo-inositol-1(or 4)-monophosphatase: MACH01_09610, suhB (MACH01_22340).
* N4-Acetylaminobutanal <=> 4-Acetamidobutanoate. N4-Acetylaminobutanal + NAD+ + H2O <=> 4-Acetamidobutanoate + NADH + H+ (R05050, EC 1.2.1.3). Catalysed by aldehyde dehydrogenase (NAD+): MACH01_08340, MACH01_16420, MACH01_32250.
* gamma-L-Glutamylputrescine <=> gamma-Glutamyl-gamma-aminobutyraldehyde. gamma-L-Glutamylputrescine + H2O + Oxygen <=> gamma-Glutamyl-gamma-aminobutyraldehyde + Ammonia + Hydrogen peroxide (R07415, EC 1.4.3.-). Catalysed by gamma-glutamylputrescine oxidase: MACH01_15020.
* D-Arabinose 5-phosphate <=> 3-Deoxy-D-manno-octulosonate 8-phosphate. 3-Deoxy-D-manno-octulosonate 8-phosphate + Orthophosphate <=> Phosphoenolpyruvate + D-Arabinose 5-phosphate + H2O (R03254, EC 2.5.1.55). Catalysed by 2-dehydro-3-deoxyphosphooctonate aldolase (KDO 8-P synthase): kdsA (MACH01_15990).
* (S)-Malate <=> Pyruvate + CO2. (S)-Malate + NADP+ <=> Pyruvate + CO2 + NADPH + H+ (R00216, EC 1.1.1.40). Catalysed by malate dehydrogenase (oxaloacetate-decarboxylating)(NADP+): maeB (MACH01_05770).
* Sulfate <=> Adenylyl sulfate. ATP + Sulfate <=> Diphosphate + Adenylyl sulfate (R00529, EC 2.7.7.4). Catalysed by sulfate adenylyltransferase subunit 2: cysD (MACH01_11130).
* 3'-Phosphoadenylyl sulfate <=> Sulfite. Thioredoxin + 3'-Phosphoadenylyl sulfate <=> Thioredoxin disulfide + Sulfite + Adenosine 3',5'-bisphosphate (R02021, EC 1.8.4.8). Catalysed by phosphoadenosine phosphosulfate reductase: cysH (MACH01_06880).
* (R)-2-Methylmalate <=> 2-Methylmaleate. (R)-2-Methylmalate <=> 2-Methylmaleate + H2O (R03896, EC 4.2.1.35). Catalysed by 3-isopropylmalate/(R)-2-methylmalate dehydratase large subunit: leuC; 3-isopropylmalate/(R)-2-methylmalate dehydratase small subunit: leuD.
* 2-Methylmaleate <=> D-erythro-3-Methylmalate. 2-Methylmaleate + H2O <=> D-erythro-3-Methylmalate (R03898, EC 4.2.1.35). Catalysed by 3-isopropylmalate/(R)-2-methylmalate dehydratase large subunit: leuC; 3-isopropylmalate/(R)-2-methylmalate dehydratase small subunit: leuD.
* Glycine + Lipoylprotein <=> [Protein]-S8-aminomethyldihydrolipoyllysine + CO2 (R03425, EC 1.4.4.2). Catalysed by glycine cleavage system P protein (glycine dehydrogenase) subunit 1: gcvPA.
* Dihydrolipoylprotein <=> Lipoylprotein. Dihydrolipoylprotein + NAD+ <=> Lipoylprotein + NADH + H+ (R03815, EC 1.8.1.4). Catalysed by dihydrolipoyl dehydrogenase: MACH01_02310, MACH01_16050.
* UDP-alpha-D-galactose <=> UDP-glucose. UDP-glucose <=> UDP-alpha-D-galactose (R00291, EC 5.1.3.2). Catalysed by UDP-glucose 4-epimerase: MACH01_00300, galE (MACH01_31230), MACH01_36770.
* 2-Oxo-2,3-dihydrofuran-5-acetate <=> 3-Oxoadipate. 2-Oxo-2,3-dihydrofuran-5-acetate + H2O <=> 3-Oxoadipate (R02991, EC 3.1.1.24). Catalysed by 3-oxoadipate enol-lactonase: pcaD (MACH01_14570).
* Hydroxyproline <=> cis-4-Hydroxy-D-proline (R03296, EC 5.1.1.8). Catalysed by 4-hydroxyproline epimerase: MACH01_10870.
* 2,5-Dioxopentanoate <=> 2-Oxoglutarate. 2,5-Dioxopentanoate + NADP+ + H2O <=> 2-Oxoglutarate + NADPH + H+ (R00264, EC 1.2.1.3). Catalysed by aldehyde dehydrogenase (NAD+): MACH01_08340, MACH01_16420, MACH01_32250.
* (S)-1-Pyrroline-5-carboxylate <=> L-Proline. L-Proline + NAD+ <=> (S)-1-Pyrroline-5-carboxylate + NADH + H+ (R01248, EC 1.5.1.2). Catalysed by pyrroline-5-carboxylate reductase: proC_1, proC_2.
* L-Aspartate 4-semialdehyde <=> L-Aspartate. L-Aspartate 4-semialdehyde + NAD+ + H2O <=> L-Aspartate + NADH + H+ (R09805, EC 1.2.1.-). Catalysed by aspartate-semialdehyde dehydrogenase: MACH01_05570.
* Prephenate <=> Phenylpyruvate. Prephenate <=> Phenylpyruvate + H2O + CO2 (R01373, EC 4.2.1.51). Catalysed by prephenate dehydratase: pheA (MACH01_34550).
* Phenylpyruvate <=> L-Phenylalanine. L-Phenylalanine + 2-Oxoglutarate <=> Phenylpyruvate + L-Glutamate (R00694, EC 2.6.1.9). Catalysed by histidinol-phosphate aminotransferase: hisC.
* Prephenate <=> 3-(4-Hydroxyphenyl)pyruvate. Prephenate + NAD+ <=> 3-(4-Hydroxyphenyl)pyruvate + CO2 + NADH + H+ (R01728, EC 1.3.1.12). Catalysed by cyclohexadieny/prephenate dehydrogenase: MACH01_32960.
* L-Arogenate <=> L-Tyrosine. L-Arogenate + NAD+ <=> L-Tyrosine + CO2 + NADH + H+ (R00732, EC 1.3.1.43). Catalysed by cyclohexadieny/prephenate dehydrogenase: MACH01_32960.
* Phosphatidylserine <=> Phosphatidylethanolamine. Phosphatidylserine <=> Phosphatidylethanolamine + CO2 (R02055, EC 4.1.1.65). Catalysed by phosphatidylserine decarboxylase: psd (MACH01_08800).
* L-Arogenate <=> L-Phenylalanine. L-Arogenate <=> L-Phenylalanine + H2O + CO2 (R00691, EC 4.2.1.51). Catalysed by prephenate dehydratase: pheA.
* O-Acetyl-L-serine + Hydrogen sulfide <=> L-Cysteine. O-Acetyl-L-serine + Hydrogen sulfide <=> L-Cysteine + Acetate (R00897, EC 2.5.1.47). Catalysed by cysteine synthase: cysK2 (MACH01_19920).
* Nitrate <=> Nitrite. Nitrate + Hydroquinone <=> Nitrite + Quinone + H2O (R09497, EC 1.7.5.1). Catalysed by nitrate reductase / nitrite oxidoreductase, beta subunit: narH; nitrate reductase gamma subunit: narI.
* D-Arginine <=> 5-Guanidino-2-oxopentanoate. D-Arginine + Acceptor + H2O <=> 5-Guanidino-2-oxopentanoate + Ammonia + Reduced acceptor (R11018, EC 1.4.99.6). Catalysed by D-arginine dehydrogenase: dauA (MACH01_14850).
* UDP-N-acetyl-alpha-D-glucosamine <=> UDP-N-acetyl-D-mannosamine (R00420, EC 5.1.3.14). Catalysed by UDP-N-acetylglucosamine 2-epimerase (non-hydrolysing): MACH01_29080.
* Ubiquinone + NADH + H+ => Ubiquinol + NAD+. Ubiquinone + NADH + H+ + 4 H+ <=> Ubiquinol + NAD+ + 4 H+ (R11945, EC 7.1.1.2). Catalysed by NADH-quinone oxidoreductase subunit A: nuoA (MACH01_15450); NADH-quinone oxidoreductase subunit B: nuoB (MACH01_15460); NADH-quinone oxidoreductase subunit C: nuoC (MACH01_15470); NADH-quinone oxidoreductase subunit D: nuoD (MACH01_15480); NADH-quinone oxidoreductase subunit F: nuoF1 (MACH01_15500); NADH-quinone oxidoreductase subunit G: MACH01_15510; NADH-quinone oxidoreductase subunit H: nuoH (MACH01_15520); NADH-quinone oxidoreductase subunit I: nuoI (MACH01_15530); NADH-quinone oxidoreductase subunit K: nuoK1 (MACH01_15550); NADH-quinone oxidoreductase subunit N: nuoN (MACH01_15580).
* D-Ribose 5-phosphate <=> 5-Phospho-alpha-D-ribose 1-diphosphate. ATP + D-Ribose 5-phosphate <=> AMP + 5-Phospho-alpha-D-ribose 1-diphosphate (R01049, EC 2.7.6.1). Catalysed by ribose-phosphate pyrophosphokinase: prs (MACH01_30380).
* Thiosulfate <=> Sulfate. Thiosulfate + 5 H2O + 8 Ferricytochrome c <=> 2 Sulfate + 8 Ferrocytochrome c + 10 H+ (R10151). Catalysed by L-cysteine S-thiosulfotransferase: soxA_1 (MACH01_17110); L-cysteine S-thiosulfotransferase: soxX (MACH01_17080); S-sulfosulfanyl-L-cysteine sulfohydrolase: soxB_1 (MACH01_17120); sulfane dehydrogenase subunit SoxC: soxC (MACH01_17130); sulfur-oxidizing protein SoxY: soxY (MACH01_17090); sulfur-oxidizing protein SoxZ: soxZ (MACH01_17100).
* Hydrogen sulfide <=> Sulfur. Hydrogen sulfide + 2 Ferricytochrome c <=> Sulfur + 2 Ferrocytochrome c + 2 H+ (R09499, EC 1.8.2.3). Catalysed by sulfide dehydrogenase [flavocytochrome c] flavoprotein chain: fccB-2 (MACH01_17160).
* 2-Oxoadipate <=> Glutaryl-CoA. 2-Oxoadipate + CoA + NAD+ <=> Glutaryl-CoA + CO2 + NADH + H+ (R01933, EC 1.2.1.-). Catalysed by dihydrolipoyl dehydrogenase: MACH01_02310, MACH01_16050; 2-oxoglutarate dehydrogenase E2 component (dihydrolipoamide succinyltransferase): MACH01_02320.
* 3-Oxostearoyl-[acp] <=> (3R)-3-Hydroxyoctadecanoyl-[acyl-carrier protein]. 3-Oxostearoyl-[acp] + NADPH + H+ <=> (3R)-3-Hydroxyoctadecanoyl-[acyl-carrier protein] + NADP+ (R07763, EC 1.1.1.100). Catalysed by 3-oxoacyl-[acyl-carrier protein] reductase: MACH01_12040, MACH01_37880.
* (3R)-3-Hydroxyoctadecanoyl-[acyl-carrier protein] <=> (2E)-Octadecenoyl-[acp]. (3R)-3-Hydroxyoctadecanoyl-[acyl-carrier protein] <=> (2E)-Octadecenoyl-[acp] + H2O (R07764, EC 2.3.1.-, 4.2.1.-). Catalysed by 3-hydroxyacyl-[acyl-carrier-protein] dehydratase: fabZ.
* (2E)-Octadecenoyl-[acp] <=> Octadecanoyl-[acyl-carrier protein]. (2E)-Octadecenoyl-[acp] + NADH + H+ <=> Octadecanoyl-[acyl-carrier protein] + NAD+ (R07765, EC 1.3.1.9). Catalysed by enoyl-[acyl-carrier protein] reductase II: MACH01_27210.
* Retinol <=> Retinal. Retinol + NAD+ <=> Retinal + NADH + H+ (R02124, EC 1.1.1.1). Catalysed by S-(hydroxymethyl)glutathione dehydrogenase / alcohol dehydrogenase: MACH01_33870; alcohol dehydrogenase, propanol-preferring: adhP (MACH01_12900).
* CoA <=> Acyl-carrier protein. CoA + Apo-[acyl-carrier protein] <=> Adenosine 3',5'-bisphosphate + Acyl-carrier protein (R01625, EC 2.7.8.7). Catalysed by holo-[acyl-carrier protein] synthase: acpS (MACH01_16260).
* Acetyl-CoA <=> Malonyl-CoA. Malonyl-CoA <=> Acetyl-CoA + CO2 (R00233, EC 4.1.1.9). Catalysed by malonyl-CoA decarboxylase: MACH01_15360, MACH01_23090.
* Acetoacetyl-CoA <=> Acetoacetate. ATP + Acetoacetate + CoA <=> AMP + Diphosphate + Acetoacetyl-CoA (R01357, EC 6.2.1.16). Catalysed by acetoacetyl-CoA synthetase: acsA2 (MACH01_18650).
* Acetoacetyl-CoA <=> (S)-3-Hydroxybutanoyl-CoA. (S)-3-Hydroxybutanoyl-CoA + NADP+ <=> Acetoacetyl-CoA + NADPH + H+ (R01976, EC 1.1.1.157). Catalysed by 3-hydroxybutyryl-CoA dehydrogenase: MACH01_32800.
* 3-Oxopropanoate <=> beta-Alanine. L-Alanine + 3-Oxopropanoate <=> Pyruvate + beta-Alanine (R00907, EC 2.6.1.18). Catalysed by beta-alanine--pyruvate transaminase: MACH01_10590, MACH01_26500.
